Citrate cycle (TCA cycle) - Pseudoalteromonas sp. A25
KEGG pathway psaz00020
Organism: Pseudoalteromonas sp. A25 (Prokaryotes > Bacteria > other Gammaproteobacteria > Pseudoalteromonas)
Projected from a reference pathway through KEGG orthologs, so not all of it need apply to this organism.
Class: Metabolism > Carbohydrate metabolism

The citrate cycle (TCA cycle, Krebs cycle) is an important aerobic pathway for the final steps of the oxidation of carbohydrates and fatty acids. The cycle starts with acetyl-CoA, the activated form of acetate, derived from glycolysis and pyruvate oxidation for carbohydrates and from beta oxidation of fatty acids. The two-carbon acetyl group in acetyl-CoA is transferred to the four-carbon compound of oxaloacetate to form the six-carbon compound of citrate. In a series of reactions two carbons in citrate are oxidized to CO2 and the reaction pathway supplies NADH for use in the oxidative phosphorylation and other metabolic processes. The pathway also supplies important precursor metabolites including 2-oxoglutarate. At the end of the cycle the remaining four-carbon part is transformed back to oxaloacetate. According to the genome sequence data, many organisms seem to lack genes for the full cycle, but contain genes for specific segments.

Citrate cycle (TCA cycle, Krebs cycle) (module M00009, complete in this genome)
1. Acetyl-CoA + Oxaloacetate <=> Citrate. Citrate + CoA <=> Acetyl-CoA + H2O + Oxaloacetate (R00351, EC 2.3.3.1). Catalysed by citrate synthase: PA25_17710.
2. Citrate <=> Isocitrate. Citrate <=> cis-Aconitate + H2O (R01325, EC 4.2.1.3). Catalysed by aconitate hydratase: PA25_01120; aconitate hydratase 2 / 2-methylisocitrate dehydratase: PA25_30520. Then: Isocitrate <=> cis-Aconitate + H2O (R01900, EC 4.2.1.3). Catalysed by aconitate hydratase: PA25_01120; aconitate hydratase 2 / 2-methylisocitrate dehydratase: PA25_30520. Alternatively: Citrate <=> Isocitrate (R01324, EC 4.2.1.3). Catalysed by aconitate hydratase: PA25_01120; aconitate hydratase 2 / 2-methylisocitrate dehydratase: PA25_30520.
3. Isocitrate => 2-Oxoglutarate. Isocitrate + NADP+ <=> Oxalosuccinate + NADPH + H+ (R01899, EC 1.1.1.42). Catalysed by isocitrate dehydrogenase: PA25_14110. Then: Oxalosuccinate <=> 2-Oxoglutarate + CO2 (R00268, EC 1.1.1.42). Catalysed by isocitrate dehydrogenase: PA25_14110. Alternatively: Isocitrate + NADP+ <=> 2-Oxoglutarate + CO2 + NADPH + H+ (R00267, EC 1.1.1.42). Catalysed by isocitrate dehydrogenase: PA25_14110. Alternatively: Isocitrate + NAD+ <=> 2-Oxoglutarate + CO2 + NADH + H+ (R00709, EC 1.1.1.41). Catalysed by isocitrate dehydrogenase (NAD+): PA25_32920.
4. 2-Oxoglutarate + Enzyme N6-(lipoyl)lysine => [Dihydrolipoyllysine-residue succinyltransferase] S-succinyldihydrolipoyllysine. 2-Oxoglutarate + Thiamin diphosphate <=> 3-Carboxy-1-hydroxypropyl-ThPP + CO2 (R00621, EC 1.2.4.2). Catalysed by 2-oxoglutarate dehydrogenase E1 component: sucA (PA25_17660). Then: 3-Carboxy-1-hydroxypropyl-ThPP + Enzyme N6-(lipoyl)lysine <=> [Dihydrolipoyllysine-residue succinyltransferase] S-succinyldihydrolipoyllysine + Thiamin diphosphate (R03316, EC 1.2.4.2). Catalysed by 2-oxoglutarate dehydrogenase E1 component: sucA. Alternatively: 2-Oxoglutarate + Enzyme N6-(lipoyl)lysine <=> [Dihydrolipoyllysine-residue succinyltransferase] S-succinyldihydrolipoyllysine + CO2 (R01700, EC 1.2.4.2). Catalysed by 2-oxoglutarate dehydrogenase E1 component: sucA.
5. [Dihydrolipoyllysine-residue succinyltransferase] S-succinyldihydrolipoyllysine <=> Succinyl-CoA + Enzyme N6-(dihydrolipoyl)lysine. Succinyl-CoA + Enzyme N6-(dihydrolipoyl)lysine <=> CoA + [Dihydrolipoyllysine-residue succinyltransferase] S-succinyldihydrolipoyllysine (R02570, EC 2.3.1.61). Catalysed by 2-oxoglutarate dehydrogenase E2 component (dihydrolipoamide succinyltransferase): sucB (PA25_17650).
6. Enzyme N6-(dihydrolipoyl)lysine <=> Enzyme N6-(lipoyl)lysine. Enzyme N6-(dihydrolipoyl)lysine + NAD+ <=> Enzyme N6-(lipoyl)lysine + NADH + H+ (R07618, EC 1.8.1.4). Catalysed by dihydrolipoyl dehydrogenase: lpdA (PA25_26250).
7. Succinyl-CoA <=> Succinate. ATP + Succinate + CoA <=> ADP + Orthophosphate + Succinyl-CoA (R00405, EC 6.2.1.5). Catalysed by succinyl-CoA synthetase alpha subunit: PA25_17630; succinyl-CoA synthetase beta subunit: sucC (PA25_17640).
8. Succinate <=> Fumarate. Quinone + Succinate <=> Hydroquinone + Fumarate (R02164, EC 1.3.5.1). Catalysed by succinate dehydrogenase flavoprotein subunit: sdhA (PA25_17680); succinate dehydrogenase iron-sulfur subunit: sdhB (PA25_17670); succinate dehydrogenase cytochrome b subunit: sdhC (PA25_17700); succinate dehydrogenase membrane anchor subunit: sdhD (PA25_17690).
9. Fumarate <=> (S)-Malate. (S)-Malate <=> Fumarate + H2O (R01082, EC 4.2.1.2). Catalysed by fumarate hydratase, class I: PA25_20490; fumarate hydratase, class II: fumC (PA25_00340).
10. (S)-Malate <=> Oxaloacetate. (S)-Malate + NAD+ <=> Oxaloacetate + NADH + H+ (R00342, EC 1.1.1.37). Catalysed by malate dehydrogenase: mdh (PA25_25900).

Pyruvate oxidation, pyruvate => acetyl-CoA (module M00307, complete in this genome)
1. Pyruvate + Thiamin diphosphate => 2-(alpha-Hydroxyethyl)thiamine diphosphate. Pyruvate + Thiamin diphosphate <=> 2-(alpha-Hydroxyethyl)thiamine diphosphate + CO2 (R00014, EC 1.2.4.1). Catalysed by pyruvate dehydrogenase E1 component: PA25_26270.
2. 2-(alpha-Hydroxyethyl)thiamine diphosphate + Enzyme N6-(lipoyl)lysine <=> [Dihydrolipoyllysine-residue acetyltransferase] S-acetyldihydrolipoyllysine + Thiamin diphosphate (R03270, EC 1.2.4.1). Catalysed by pyruvate dehydrogenase E1 component: PA25_26270.
3. [Dihydrolipoyllysine-residue acetyltransferase] S-acetyldihydrolipoyllysine <=> Acetyl-CoA + Enzyme N6-(dihydrolipoyl)lysine. Acetyl-CoA + Enzyme N6-(dihydrolipoyl)lysine <=> CoA + [Dihydrolipoyllysine-residue acetyltransferase] S-acetyldihydrolipoyllysine (R02569, EC 2.3.1.12). Catalysed by pyruvate dehydrogenase E2 component (dihydrolipoyllysine-residue acetyltransferase): PA25_26260.
Alternative to steps 1-3: Pyruvate => Acetyl-CoA. Pyruvate + CoA + NAD+ <=> Acetyl-CoA + CO2 + NADH + H+ (R00209, EC 1.2.1.104). Catalysed by pyruvate dehydrogenase E1 component: PA25_26270; dihydrolipoyl dehydrogenase: lpdA; pyruvate dehydrogenase E2 component (dihydrolipoyllysine-residue acetyltransferase): PA25_26260.
4. Enzyme N6-(dihydrolipoyl)lysine <=> Enzyme N6-(lipoyl)lysine. Reaction R07618 (lpdA), as in step 6 of module M00009.

Further reactions
Oxaloacetate => Phosphoenolpyruvate. ATP + Oxaloacetate <=> ADP + Phosphoenolpyruvate + CO2 (R00341, EC 4.1.1.49). Catalysed by phosphoenolpyruvate carboxykinase (ATP): pckA (PA25_02190).

Compounds on the reference map, across all species
Pyruvate; Acetyl-CoA; 2-Oxoglutarate; Oxaloacetate; Succinate; Thiamin diphosphate; Phosphoenolpyruvate; Succinyl-CoA; Fumarate; (S)-Malate; Citrate; Isocitrate; cis-Aconitate; 2-(alpha-Hydroxyethyl)thiamine diphosphate; Oxalosuccinate; 3-Carboxy-1-hydroxypropyl-ThPP; Enzyme N6-(lipoyl)lysine; Enzyme N6-(dihydrolipoyl)lysine; [Dihydrolipoyllysine-residue succinyltransferase] S-succinyldihydrolipoyllysine; [Dihydrolipoyllysine-residue acetyltransferase] S-acetyldihydrolipoyllysine

Modules complete in this genome
Citrate cycle, first carbon oxidation, oxaloacetate => 2-oxoglutarate (M00010)
Citrate cycle, second carbon oxidation, 2-oxoglutarate => oxaloacetate (M00011)
Gluconeogenesis, oxaloacetate => fructose-6P (M00003)
Citrate cycle (TCA cycle, Krebs cycle) (M00009)
Pyruvate oxidation, pyruvate => acetyl-CoA (M00307)
Methylcitrate cycle (M00982)

Related pathways
Glycolysis / Gluconeogenesis; Ascorbate and aldarate metabolism; Fatty acid biosynthesis; Fatty acid degradation; Oxidative phosphorylation; Arginine biosynthesis; Alanine, aspartate and glutamate metabolism; Valine, leucine and isoleucine degradation; Tyrosine metabolism; D-Amino acid metabolism; Glyoxylate and dicarboxylate metabolism
